A KEGG organism pathway
Organism: Fusobacterium polymorphum (Prokaryotes > Bacteria > Fusobacteriota > Fusobacterium) (part 2 of 5)
The steps and any description are KEGG's general ones. This genome's genes are matched to them by orthology.

Reaction sequence 12:
4) 7,8-Diaminononanoate <=> Dethiobiotin. ATP + 7,8-Diaminononanoate + CO2 <=> ADP + Orthophosphate + Dethiobiotin (R03182, EC 6.3.3.3). Catalysed by dethiobiotin synthetase: bioD1 (ERS445057_01228).
5) Dethiobiotin <=> Biotin. Dethiobiotin + Sulfur donor + 2 S-Adenosyl-L-methionine + 2 e- + 2 H+ <=> Biotin + 2 L-Methionine + 2 5'-Deoxyadenosine (R01078, EC 2.8.1.6). Catalysed by biotin synthase: bioB (ERS445057_01229).

Reaction sequence 13:
1) D-Ribulose 5-phosphate <=> D-Arabinose 5-phosphate. D-Arabinose 5-phosphate <=> D-Ribulose 5-phosphate (R01530, EC 5.3.1.13). Catalysed by arabinose-5-phosphate isomerase: kdsD (ERS445057_01328).
2) D-Arabinose 5-phosphate <=> 3-Deoxy-D-manno-octulosonate 8-phosphate. 3-Deoxy-D-manno-octulosonate 8-phosphate + Orthophosphate <=> Phosphoenolpyruvate + D-Arabinose 5-phosphate + H2O (R03254, EC 2.5.1.55). Catalysed by 2-dehydro-3-deoxyphosphooctonate aldolase (KDO 8-P synthase): kdsA (ERS445057_00966).
3) 3-Deoxy-D-manno-octulosonate 8-phosphate <=> 3-Deoxy-D-manno-octulosonate. 3-Deoxy-D-manno-octulosonate 8-phosphate + H2O <=> 3-Deoxy-D-manno-octulosonate + Orthophosphate (R03350, EC 3.1.3.45). Catalysed by 3-deoxy-D-manno-octulosonate 8-phosphate phosphatase (KDO 8-P phosphatase): kdsC (ERS445057_00649).
4) 3-Deoxy-D-manno-octulosonate <=> CMP-3-deoxy-D-manno-octulosonate. CTP + 3-Deoxy-D-manno-octulosonate <=> Diphosphate + CMP-3-deoxy-D-manno-octulosonate (R03351, EC 2.7.7.38). Catalysed by 3-deoxy-manno-octulosonate cytidylyltransferase (CMP-KDO synthetase): kdsB (ERS445057_01413).

Reaction sequence 14:
1) D-Galactose <=> alpha-D-Galactose (R10619, EC 5.1.3.3). Catalysed by aldose 1-epimerase: mro (ERS445057_00359).
2) alpha-D-Galactose <=> alpha-D-Galactose 1-phosphate. ATP + alpha-D-Galactose <=> ADP + alpha-D-Galactose 1-phosphate (R01092, EC 2.7.1.6). Catalysed by galactokinase: galK (ERS445057_00015).
3) alpha-D-Galactose 1-phosphate + UDP-glucose <=> UDP-alpha-D-galactose + D-Glucose 1-phosphate. UDP-glucose + alpha-D-Galactose 1-phosphate <=> D-Glucose 1-phosphate + UDP-alpha-D-galactose (R00955, EC 2.7.7.12). Catalysed by UDPglucose--hexose-1-phosphate uridylyltransferase: ERS445057_00014.
4) UDP-alpha-D-galactose <=> UDP-glucose. UDP-glucose <=> UDP-alpha-D-galactose (R00291, EC 5.1.3.2). Catalysed by UDP-glucose 4-epimerase: galE (ERS445057_00013).

Reaction sequence 15:
1) 3-Methyl-2-oxobutanoic acid + Acetyl-CoA <=> alpha-Isopropylmalate. alpha-Isopropylmalate + CoA <=> Acetyl-CoA + 3-Methyl-2-oxobutanoic acid + H2O (R01213, EC 2.3.3.13). Catalysed by 2-isopropylmalate synthase: leuA (ERS445057_02333).
2) alpha-Isopropylmalate => (2R,3S)-3-Isopropylmalate. alpha-Isopropylmalate <=> 2-Isopropylmaleate + H2O (R03968, EC 4.2.1.33). Catalysed by 3-isopropylmalate/(R)-2-methylmalate dehydratase large subunit: leuC (ERS445057_02332); 3-isopropylmalate/(R)-2-methylmalate dehydratase small subunit: leuD (ERS445057_02331). Then: (2R,3S)-3-Isopropylmalate <=> 2-Isopropylmaleate + H2O (R04001, EC 4.2.1.33). Catalysed by 3-isopropylmalate/(R)-2-methylmalate dehydratase large subunit: leuC; 3-isopropylmalate/(R)-2-methylmalate dehydratase small subunit: leuD.
3) (2R,3S)-3-Isopropylmalate <=> 4-Methyl-2-oxopentanoate. (2R,3S)-3-Isopropylmalate + NAD+ <=> (2S)-2-Isopropyl-3-oxosuccinate + NADH + H+ (R04426, EC 1.1.1.85). Catalysed by 3-isopropylmalate dehydrogenase: leuB (ERS445057_02330). Then: 4-Methyl-2-oxopentanoate + CO2 <=> (2S)-2-Isopropyl-3-oxosuccinate (R01652). Non-enzymatic.

Reaction sequence 16 (genes listed for only part of it):
1) D-Glucose 1-phosphate <=> UDP-glucose. UTP + D-Glucose 1-phosphate <=> Diphosphate + UDP-glucose (R00289, EC 2.7.7.9). Catalysed by UTP--glucose-1-phosphate uridylyltransferase: gtaB_1 (ERS445057_00385), gtaB_2 (ERS445057_00922).
2) UDP-glucose <=> Amylose. Reaction R00292. No gene is listed for this step.
3) From the substrate of step 1: D-Glucose 1-phosphate <=> ADP-glucose. ATP + D-Glucose 1-phosphate <=> Diphosphate + ADP-glucose (R00948, EC 2.7.7.27). Catalysed by glucose-1-phosphate adenylyltransferase: glgC_1 (ERS445057_01370), glgC_2 (ERS445057_01371).
4) ADP-glucose <=> Amylose. ADP-glucose + Amylose <=> ADP + Amylose (R02421, EC 2.4.1.21). Catalysed by starch synthase: glgA (ERS445057_01372).
5) Amylose <=> Starch (R02110, EC 2.4.1.18). Catalysed by 1,4-alpha-glucan branching enzyme: glgB (ERS445057_01369).

Reaction sequence 17:
1) Chorismate <=> Prephenate (R01715, EC 5.4.99.5). Catalysed by chorismate mutase: ERS445057_02103.
2) Prephenate <=> Phenylpyruvate. Prephenate <=> Phenylpyruvate + H2O + CO2 (R01373, EC 4.2.1.51, 4.2.1.91). Catalysed by cyclohexadienyl dehydratase: pheC (ERS445057_00199).
3) Phenylpyruvate <=> L-Phenylalanine. L-Phenylalanine + 2-Oxoglutarate <=> Phenylpyruvate + L-Glutamate (R00694, EC 2.6.1.1, 2.6.1.57). Catalysed by aspartate aminotransferase: ERS445057_01044; aromatic-amino-acid transaminase: tyrB (ERS445057_00790).

Reaction sequence 18:
1) Phosphatidate <=> CDP-diacylglycerol. CTP + Phosphatidate <=> Diphosphate + CDP-diacylglycerol (R01799, EC 2.7.7.41). Catalysed by phosphatidate cytidylyltransferase: cdsA_1 (ERS445057_00864), cdsA_2 (ERS445057_00881).
2) CDP-diacylglycerol <=> Phosphatidylserine. CDP-diacylglycerol + L-Serine <=> CMP + Phosphatidylserine (R01800, EC 2.7.8.8). Catalysed by CDP-diacylglycerol---serine O-phosphatidyltransferase: ERS445057_01236.
3) Phosphatidylserine <=> Phosphatidylethanolamine. Phosphatidylserine <=> Phosphatidylethanolamine + CO2 (R02055, EC 4.1.1.65). Catalysed by phosphatidylserine decarboxylase: psd (ERS445057_00802).

Reaction sequence 19:
1) UDP-N-acetyl-alpha-D-glucosamine <=> N-Acetyl-D-mannosamine. UDP-N-acetyl-alpha-D-glucosamine + H2O <=> N-Acetyl-D-mannosamine + UDP (R00414, EC 3.2.1.183). Catalysed by UDP-N-acetylglucosamine 2-epimerase (hydrolysing): neuC (ERS445057_00377).
2) N-Acetyl-D-mannosamine <=> N-Acetylneuraminate. N-Acetylneuraminate + Orthophosphate <=> N-Acetyl-D-mannosamine + Phosphoenolpyruvate + H2O (R01804, EC 2.5.1.56). Catalysed by N-acetylneuraminate synthase: spsE (ERS445057_00375).
3) N-Acetylneuraminate <=> CMP-N-acetylneuraminate. CTP + N-Acetylneuraminate <=> Diphosphate + CMP-N-acetylneuraminate (R01117, EC 2.7.7.43). Catalysed by N-acylneuraminate cytidylyltransferase: neuA (ERS445057_00376).

Reaction sequence 20:
1) L-Serine <=> O-Acetyl-L-serine. L-Serine + Acetyl-CoA <=> O-Acetyl-L-serine + CoA (R00586, EC 2.3.1.30). Catalysed by serine O-acetyltransferase: cysE (ERS445057_02121).
2) O-Acetyl-L-serine + Hydrogen sulfide <=> L-Cysteine. O-Acetyl-L-serine + Hydrogen sulfide <=> L-Cysteine + Acetate (R00897, EC 2.5.1.47). Catalysed by cysteine synthase: cysK_1 (ERS445057_00974), cysK_2 (ERS445057_01143), cysK_3 (ERS445057_02120).

Reaction sequence 21:
1) Acetyl-CoA <=> Acetyl phosphate. Acetyl-CoA + Orthophosphate <=> CoA + Acetyl phosphate (R00230, EC 2.3.1.8). Catalysed by phosphate acetyltransferase: pta (ERS445057_01022); putative phosphotransacetylase: pduL (ERS445057_00529).
2) Acetyl phosphate <=> Acetate. ATP + Acetate <=> ADP + Acetyl phosphate (R00315, EC 2.7.2.1). Catalysed by acetate kinase: ackA (ERS445057_01023).

Reaction sequence 22 (genes listed for only part of it):
1) GTP <=> Formamidopyrimidine nucleoside triphosphate. GTP + H2O <=> Formamidopyrimidine nucleoside triphosphate (R00428, EC 3.5.4.16). Catalysed by GTP cyclohydrolase IA: folE (ERS445057_02276); GTP cyclohydrolase I: ERS445057_00873.
2) Formamidopyrimidine nucleoside triphosphate <=> 2,5-Diaminopyrimidine nucleoside triphosphate. Formamidopyrimidine nucleoside triphosphate + H2O <=> 2,5-Diaminopyrimidine nucleoside triphosphate + Formate (R05046, EC 3.5.4.16). Catalysed by GTP cyclohydrolase IA: folE; GTP cyclohydrolase I: ERS445057_00873.
3) 2,5-Diaminopyrimidine nucleoside triphosphate <=> 2,5-Diamino-6-(5'-triphosphoryl-3',4'-trihydroxy-2'-oxopentyl)-amino-4-oxopyrimidine (R05048, EC 3.5.4.16). Catalysed by GTP cyclohydrolase IA: folE; GTP cyclohydrolase I: ERS445057_00873.
4) 2,5-Diamino-6-(5'-triphosphoryl-3',4'-trihydroxy-2'-oxopentyl)-amino-4-oxopyrimidine <=> 7,8-Dihydroneopterin 3'-triphosphate. 7,8-Dihydroneopterin 3'-triphosphate + H2O <=> 2,5-Diamino-6-(5'-triphosphoryl-3',4'-trihydroxy-2'-oxopentyl)-amino-4-oxopyrimidine (R04639, EC 3.5.4.16). Catalysed by GTP cyclohydrolase IA: folE; GTP cyclohydrolase I: ERS445057_00873.
5) 7,8-Dihydroneopterin 3'-triphosphate <=> Dihydroneopterin phosphate. Reaction R04638. No gene is listed for this step.
6) Dihydroneopterin phosphate <=> 7,8-Dihydroneopterin. Reaction R04621. No gene is listed for this step.
7) 7,8-Dihydroneopterin <=> 6-(Hydroxymethyl)-7,8-dihydropterin. 7,8-Dihydroneopterin <=> Glycolaldehyde + 6-(Hydroxymethyl)-7,8-dihydropterin (R03504, EC 4.1.2.25). Catalysed by dihydroneopterin aldolase / 2-amino-4-hydroxy-6-hydroxymethyldihydropteridine diphosphokinase: sulD (ERS445057_02275).
8) 6-(Hydroxymethyl)-7,8-dihydropterin <=> 6-Hydroxymethyl-7,8-dihydropterin diphosphate. ATP + 6-(Hydroxymethyl)-7,8-dihydropterin <=> AMP + 6-Hydroxymethyl-7,8-dihydropterin diphosphate (R03503, EC 2.7.6.3). Catalysed by dihydroneopterin aldolase / 2-amino-4-hydroxy-6-hydroxymethyldihydropteridine diphosphokinase: sulD.
9) From the product of step 7: 6-(Hydroxymethyl)-7,8-dihydropterin <=> Dihydropteroate. 6-(Hydroxymethyl)-7,8-dihydropterin + 4-Aminobenzoate <=> Dihydropteroate + H2O (R03066, EC 2.5.1.15). Catalysed by dihydropteroate synthase: folP (ERS445057_02274).
10) From the product of step 8: 6-Hydroxymethyl-7,8-dihydropterin diphosphate <=> Dihydropteroate. 6-Hydroxymethyl-7,8-dihydropterin diphosphate + 4-Aminobenzoate <=> Diphosphate + Dihydropteroate (R03067, EC 2.5.1.15). Catalysed by dihydropteroate synthase: folP.
11) Dihydropteroate <=> Dihydrofolate. ATP + Dihydropteroate + L-Glutamate <=> ADP + Orthophosphate + Dihydrofolate (R02237, EC 6.3.2.12, 6.3.2.17). Catalysed by dihydrofolate synthase / folylpolyglutamate synthase: fgs (ERS445057_01202).
12) Dihydrofolate <=> Tetrahydrofolate. Tetrahydrofolate + NAD+ <=> Dihydrofolate + NADH + H+ (R00936, EC 1.5.1.3). Catalysed by dihydrofolate reductase: folA (ERS445057_00679). Alternatively: Tetrahydrofolate + NADP+ <=> Dihydrofolate + NADPH + H+ (R00939, EC 1.5.1.3). Catalysed by dihydrofolate reductase: folA.

Reaction sequence 23 (genes listed for only part of it):
1) 5-Phospho-alpha-D-ribose 1-diphosphate + L-Glutamine <=> 5-Phosphoribosylamine. 5-Phosphoribosylamine + Diphosphate + L-Glutamate <=> L-Glutamine + 5-Phospho-alpha-D-ribose 1-diphosphate + H2O (R01072, EC 2.4.2.14). Catalysed by amidophosphoribosyltransferase: purF (ERS445057_01244).
2) 5-Phosphoribosylamine <=> 5'-Phosphoribosylglycinamide. ATP + 5-Phosphoribosylamine + Glycine <=> ADP + Orthophosphate + 5'-Phosphoribosylglycinamide (R04144, EC 6.3.4.13). Catalysed by phosphoribosylamine---glycine ligase: purD (ERS445057_01249).
3) 5'-Phosphoribosylglycinamide <=> 5'-Phosphoribosyl-N-formylglycinamide. 10-Formyltetrahydrofolate + 5'-Phosphoribosylglycinamide <=> Tetrahydrofolate + 5'-Phosphoribosyl-N-formylglycinamide (R04325, EC 2.1.2.2). Catalysed by phosphoribosylglycinamide formyltransferase 1: purN (ERS445057_01246).
4) 5'-Phosphoribosyl-N-formylglycinamide <=> 2-(Formamido)-N1-(5'-phosphoribosyl)acetamidine. ATP + 5'-Phosphoribosyl-N-formylglycinamide + L-Glutamine + H2O <=> ADP + Orthophosphate + 2-(Formamido)-N1-(5'-phosphoribosyl)acetamidine + L-Glutamate (R04463, EC 6.3.5.3). Catalysed by phosphoribosylformylglycinamidine synthase: purL (ERS445057_01241).
5) 2-(Formamido)-N1-(5'-phosphoribosyl)acetamidine <=> Aminoimidazole ribotide. ATP + 2-(Formamido)-N1-(5'-phosphoribosyl)acetamidine <=> ADP + Orthophosphate + Aminoimidazole ribotide (R04208, EC 6.3.3.1). Catalysed by phosphoribosylformylglycinamidine cyclo-ligase: purM (ERS445057_01245).
6) Aminoimidazole ribotide <=> 5-Carboxyamino-1-(5-phospho-D-ribosyl)imidazole. Reaction R07404. No gene is listed for this step.
7) 5-Carboxyamino-1-(5-phospho-D-ribosyl)imidazole <=> 1-(5-Phospho-D-ribosyl)-5-amino-4-imidazolecarboxylate (R07405, EC 5.4.99.18). Catalysed by 5-(carboxyamino)imidazole ribonucleotide mutase: purE (ERS445057_01242).
8) 1-(5-Phospho-D-ribosyl)-5-amino-4-imidazolecarboxylate <=> 1-(5'-Phosphoribosyl)-5-amino-4-(N-succinocarboxamide)-imidazole. ATP + 1-(5-Phospho-D-ribosyl)-5-amino-4-imidazolecarboxylate + L-Aspartate <=> ADP + Orthophosphate + 1-(5'-Phosphoribosyl)-5-amino-4-(N-succinocarboxamide)-imidazole (R04591, EC 6.3.2.6). Catalysed by phosphoribosylaminoimidazole-succinocarboxamide synthase: purC (ERS445057_01243).
9) 1-(5'-Phosphoribosyl)-5-amino-4-(N-succinocarboxamide)-imidazole <=> 1-(5'-Phosphoribosyl)-5-amino-4-imidazolecarboxamide. 1-(5'-Phosphoribosyl)-5-amino-4-(N-succinocarboxamide)-imidazole <=> Fumarate + 1-(5'-Phosphoribosyl)-5-amino-4-imidazolecarboxamide (R04559, EC 4.3.2.2). Catalysed by adenylosuccinate lyase: purB (ERS445057_00830).
10) 1-(5'-Phosphoribosyl)-5-amino-4-imidazolecarboxamide <=> 1-(5'-Phosphoribosyl)-5-formamido-4-imidazolecarboxamide. 10-Formyltetrahydrofolate + 1-(5'-Phosphoribosyl)-5-amino-4-imidazolecarboxamide <=> Tetrahydrofolate + 1-(5'-Phosphoribosyl)-5-formamido-4-imidazolecarboxamide (R04560, EC 2.1.2.3). Catalysed by phosphoribosylaminoimidazolecarboxamide formyltransferase / IMP cyclohydrolase: purH (ERS445057_01248).
11) 1-(5'-Phosphoribosyl)-5-formamido-4-imidazolecarboxamide <=> IMP. IMP + H2O <=> 1-(5'-Phosphoribosyl)-5-formamido-4-imidazolecarboxamide (R01127, EC 3.5.4.10). Catalysed by phosphoribosylaminoimidazolecarboxamide formyltransferase / IMP cyclohydrolase: purH.

Reaction sequence 24 (genes listed for only part of it):
1) CO2 + D-Ribulose 1,5-bisphosphate <=> 3-Phospho-D-glycerate. Reaction R00024. No gene is listed for this step.
2) 3-Phospho-D-glycerate <=> 3-Phospho-D-glyceroyl phosphate. Reaction R01512 (pgk), as in step 7 of reaction sequence 4.
3) 3-Phospho-D-glyceroyl phosphate <=> D-Glyceraldehyde 3-phosphate. Reaction R01061 (gap), as in step 6 of reaction sequence 4.
4) D-Glyceraldehyde 3-phosphate <=> Glycerone phosphate. Reaction R01015 (pgk_tpi), as in step 5 of reaction sequence 4.
5) D-Glyceraldehyde 3-phosphate + Glycerone phosphate <=> D-Fructose 1,6-bisphosphate. Reaction R01068 (fda), as in step 4 of reaction sequence 4.
6) D-Fructose 1,6-bisphosphate <=> D-Fructose 6-phosphate. Reaction R00762 (glpX, fbp), as in step 8 of reaction sequence 7.
7) D-Fructose 6-phosphate + D-Glyceraldehyde 3-phosphate <=> D-Erythrose 4-phosphate + D-Xylulose 5-phosphate (R01067, EC 2.2.1.1). Catalysed by transketolase: tkt (ERS445057_00735), dxs_1 (ERS445057_00736).
8) D-Erythrose 4-phosphate + Glycerone phosphate <=> Sedoheptulose 1,7-bisphosphate. Sedoheptulose 1,7-bisphosphate <=> Glycerone phosphate + D-Erythrose 4-phosphate (R01829, EC 4.1.2.13). Catalysed by fructose-bisphosphate aldolase, class I: fda.
9) From the product of step 7: D-Erythrose 4-phosphate + D-Fructose 6-phosphate <=> Sedoheptulose 7-phosphate + D-Glyceraldehyde 3-phosphate. Reaction R08575. No gene is listed for this step.
10) From the product of step 8: Sedoheptulose 1,7-bisphosphate <=> Sedoheptulose 7-phosphate. Reaction R01845. No gene is listed for this step.
11) Sedoheptulose 7-phosphate + D-Glyceraldehyde 3-phosphate <=> D-Ribose 5-phosphate + D-Xylulose 5-phosphate (R01641, EC 2.2.1.1). Catalysed by transketolase: tkt, dxs_1.
12) D-Ribose 5-phosphate <=> D-Ribulose 5-phosphate (R01056, EC 5.3.1.6). Catalysed by ribose 5-phosphate isomerase B: rpiB (ERS445057_00483).
13) From the product of step 11: D-Xylulose 5-phosphate <=> D-Ribulose 5-phosphate. D-Ribulose 5-phosphate <=> D-Xylulose 5-phosphate (R01529, EC 5.1.3.1). Catalysed by ribulose-phosphate 3-epimerase: rpe (ERS445057_01562).
14) D-Ribulose 5-phosphate <=> D-Ribulose 1,5-bisphosphate. Reaction R01523. No gene is listed for this step.

Reaction sequence 25 (genes listed for only part of it):
1) UDP-N-acetyl-alpha-D-glucosamine <=> UDP-3-O-(3-hydroxytetradecanoyl)-N-acetylglucosamine. (3R)-3-Hydroxytetradecanoyl-[acyl-carrier protein] + UDP-N-acetyl-alpha-D-glucosamine <=> Acyl-carrier protein + UDP-3-O-(3-hydroxytetradecanoyl)-N-acetylglucosamine (R04567, EC 2.3.1.129). Catalysed by UDP-N-acetylglucosamine acyltransferase: lpxA (ERS445057_01664).
2) UDP-3-O-(3-hydroxytetradecanoyl)-N-acetylglucosamine <=> UDP-3-O-(3-hydroxytetradecanoyl)-D-glucosamine. UDP-3-O-(3-hydroxytetradecanoyl)-N-acetylglucosamine + H2O <=> UDP-3-O-(3-hydroxytetradecanoyl)-D-glucosamine + Acetate (R04587, EC 3.5.1.108). Catalysed by UDP-3-O-[3-hydroxymyristoyl] N-acetylglucosamine deacetylase: lpxC (ERS445057_01666).
3) UDP-3-O-(3-hydroxytetradecanoyl)-D-glucosamine <=> UDP-2,3-bis(3-hydroxytetradecanoyl)glucosamine. UDP-3-O-(3-hydroxytetradecanoyl)-D-glucosamine + (3R)-3-Hydroxytetradecanoyl-[acyl-carrier protein] <=> UDP-2,3-bis(3-hydroxytetradecanoyl)glucosamine + Acyl-carrier protein (R04550, EC 2.3.1.191). Catalysed by UDP-3-O-[3-hydroxymyristoyl] glucosamine N-acyltransferase: lpxD (ERS445057_02198).
4) UDP-2,3-bis(3-hydroxytetradecanoyl)glucosamine <=> Lipid X. UDP-2,3-bis(3-hydroxytetradecanoyl)glucosamine + H2O <=> UMP + Lipid X (R04549, EC 3.6.1.54). Catalysed by UDP-2,3-diacylglucosamine hydrolase: ERS445057_01663.
5) UDP-2,3-bis(3-hydroxytetradecanoyl)glucosamine + Lipid X <=> Lipid A disaccharide. UDP-2,3-bis(3-hydroxytetradecanoyl)glucosamine + Lipid X <=> UDP + Lipid A disaccharide (R04606, EC 2.4.1.182). Catalysed by lipid-A-disaccharide synthase: lpxB (ERS445057_01662).
6) Lipid A disaccharide <=> 2,3,2'3'-Tetrakis(3-hydroxytetradecanoyl)-D-glucosaminyl-1,6-beta-D-glucosamine 1,4'-bisphosphate. ATP + Lipid A disaccharide <=> ADP + 2,3,2'3'-Tetrakis(3-hydroxytetradecanoyl)-D-glucosaminyl-1,6-beta-D-glucosamine 1,4'-bisphosphate (R04657, EC 2.7.1.130). Catalysed by tetraacyldisaccharide 4'-kinase: lpxK (ERS445057_01066).
7) 2,3,2'3'-Tetrakis(3-hydroxytetradecanoyl)-D-glucosaminyl-1,6-beta-D-glucosamine 1,4'-bisphosphate <=> 3-Deoxy-D-manno-octulosonyl-lipid IV(A). 2,3,2'3'-Tetrakis(3-hydroxytetradecanoyl)-D-glucosaminyl-1,6-beta-D-glucosamine 1,4'-bisphosphate + CMP-3-deoxy-D-manno-octulosonate <=> 3-Deoxy-D-manno-octulosonyl-lipid IV(A) + CMP (R04658, EC 2.4.99.12). Catalysed by 3-deoxy-D-manno-octulosonic-acid transferase: waaA (ERS445057_00452).
8) 3-Deoxy-D-manno-octulosonyl-lipid IV(A) <=> KDO2-lipid IVA. 3-Deoxy-D-manno-octulosonyl-lipid IV(A) + CMP-3-deoxy-D-manno-octulosonate <=> KDO2-lipid IVA + CMP (R05074, EC 2.4.99.13). Catalysed by 3-deoxy-D-manno-octulosonic-acid transferase: waaA.
9) KDO2-lipid IVA <=> Lauroyl-KDO2-lipid IV(A). Dodecanoyl-[acyl-carrier protein] + KDO2-lipid IVA <=> Lauroyl-KDO2-lipid IV(A) + Acyl-carrier protein (R05146, EC 2.3.1.241). Catalysed by Kdo2-lipid IVA lauroyltransferase/acyltransferase: htrB (ERS445057_01200), ERS445057_01217.
10) Lauroyl-KDO2-lipid IV(A) <=> KDO2-lipid A. Reaction R05075. No gene is listed for this step.

Reaction sequence 26 (genes listed for only part of it):
1) GTP <=> 2,5-Diamino-6-(5-phospho-D-ribosylamino)pyrimidin-4(3H)-one. GTP + 4 H2O <=> Formate + 2,5-Diamino-6-(5-phospho-D-ribosylamino)pyrimidin-4(3H)-one + 2 Orthophosphate (R00425, EC 3.5.4.25). Catalysed by 3,4-dihydroxy 2-butanone 4-phosphate synthase / GTP cyclohydrolase II: ribBA (ERS445057_02119).
2) 2,5-Diamino-6-(5-phospho-D-ribosylamino)pyrimidin-4(3H)-one <=> 5-Amino-6-(5'-phosphoribosylamino)uracil. 2,5-Diamino-6-(5-phospho-D-ribosylamino)pyrimidin-4(3H)-one + H2O <=> 5-Amino-6-(5'-phosphoribosylamino)uracil + Ammonia (R03459, EC 3.5.4.26). Catalysed by diaminohydroxyphosphoribosylaminopyrimidine deaminase / 5-amino-6-(5-phosphoribosylamino)uracil reductase: ribD (ERS445057_02117).
3) 5-Amino-6-(5'-phosphoribosylamino)uracil <=> 5-Amino-6-(5'-phospho-D-ribitylamino)uracil. 5-Amino-6-(5'-phospho-D-ribitylamino)uracil + NADP+ <=> 5-Amino-6-(5'-phosphoribosylamino)uracil + NADPH + H+ (R03458, EC 1.1.1.193). Catalysed by diaminohydroxyphosphoribosylaminopyrimidine deaminase / 5-amino-6-(5-phosphoribosylamino)uracil reductase: ribD.
4) 5-Amino-6-(5'-phospho-D-ribitylamino)uracil <=> 5-Amino-6-(1-D-ribitylamino)uracil. Reaction R07280. No gene is listed for this step.
5) New starting compound: D-Ribulose 5-phosphate <=> L-3,4-Dihydroxybutan-2-one 4-phosphate. D-Ribulose 5-phosphate <=> L-3,4-Dihydroxybutan-2-one 4-phosphate + Formate (R07281, EC 4.1.99.12). Catalysed by 3,4-dihydroxy 2-butanone 4-phosphate synthase / GTP cyclohydrolase II: ribBA.
6) 5-Amino-6-(1-D-ribitylamino)uracil + L-3,4-Dihydroxybutan-2-one 4-phosphate <=> 6,7-Dimethyl-8-(D-ribityl)lumazine. 5-Amino-6-(1-D-ribitylamino)uracil + L-3,4-Dihydroxybutan-2-one 4-phosphate <=> 6,7-Dimethyl-8-(D-ribityl)lumazine + 2 H2O + Orthophosphate (R04457, EC 2.5.1.78). Catalysed by 6,7-dimethyl-8-ribityllumazine synthase: ribH (ERS445057_02116).
7) 6,7-Dimethyl-8-(D-ribityl)lumazine <=> Riboflavin. 2 6,7-Dimethyl-8-(D-ribityl)lumazine <=> Riboflavin + 5-Amino-6-(1-D-ribitylamino)uracil (R00066, EC 2.5.1.9). Catalysed by riboflavin synthase: ribE (ERS445057_02118).
8) Riboflavin <=> FMN. ATP + Riboflavin <=> ADP + FMN (R00549, EC 2.7.1.26). Catalysed by riboflavin kinase / FMN adenylyltransferase: ribF (ERS445057_01539).
9) FMN <=> FAD. ATP + FMN <=> Diphosphate + FAD (R00161, EC 2.7.7.2). Catalysed by riboflavin kinase / FMN adenylyltransferase: ribF.

Reaction sequence 27 (genes listed for only part of it):
1) D-Glyceraldehyde 3-phosphate + Pyruvate <=> 1-Deoxy-D-xylulose 5-phosphate. Pyruvate + D-Glyceraldehyde 3-phosphate <=> 1-Deoxy-D-xylulose 5-phosphate + CO2 (R05636, EC 2.2.1.7). Catalysed by 1-deoxy-D-xylulose-5-phosphate synthase: dxs_2 (ERS445057_00988), dxs_3 (ERS445057_02077).
2) 1-Deoxy-D-xylulose 5-phosphate <=> 2-C-Methyl-D-erythritol 4-phosphate. 2-C-Methyl-D-erythritol 4-phosphate + NADP+ <=> 1-Deoxy-D-xylulose 5-phosphate + NADPH + H+ (R05688, EC 1.1.1.267). Catalysed by 1-deoxy-D-xylulose-5-phosphate reductoisomerase: dxr (ERS445057_00865).
3) 2-C-Methyl-D-erythritol 4-phosphate <=> 4-(Cytidine 5'-diphospho)-2-C-methyl-D-erythritol. 2-C-Methyl-D-erythritol 4-phosphate + CTP <=> 4-(Cytidine 5'-diphospho)-2-C-methyl-D-erythritol + Diphosphate (R05633, EC 2.7.7.60). Catalysed by 2-C-methyl-D-erythritol 4-phosphate cytidylyltransferase: ispD (ERS445057_02175).
4) 4-(Cytidine 5'-diphospho)-2-C-methyl-D-erythritol <=> 2-Phospho-4-(cytidine 5'-diphospho)-2-C-methyl-D-erythritol. 4-(Cytidine 5'-diphospho)-2-C-methyl-D-erythritol + ATP <=> 2-Phospho-4-(cytidine 5'-diphospho)-2-C-methyl-D-erythritol + ADP (R05634, EC 2.7.1.148). Catalysed by 4-diphosphocytidyl-2-C-methyl-D-erythritol kinase: ispE (ERS445057_02310).
5) 2-Phospho-4-(cytidine 5'-diphospho)-2-C-methyl-D-erythritol <=> 2-C-Methyl-D-erythritol 2,4-cyclodiphosphate. 2-Phospho-4-(cytidine 5'-diphospho)-2-C-methyl-D-erythritol <=> 2-C-Methyl-D-erythritol 2,4-cyclodiphosphate + CMP (R05637, EC 4.6.1.12). Catalysed by 2-C-methyl-D-erythritol 2,4-cyclodiphosphate synthase: ispF (ERS445057_00260).
6) 2-C-Methyl-D-erythritol 2,4-cyclodiphosphate <=> 1-Hydroxy-2-methyl-2-butenyl 4-diphosphate. 2-C-Methyl-D-erythritol 2,4-cyclodiphosphate + 2 Reduced ferredoxin <=> 1-Hydroxy-2-methyl-2-butenyl 4-diphosphate + H2O + 2 Oxidized ferredoxin (R08689, EC 1.17.7.1). Catalysed by (E)-4-hydroxy-3-methylbut-2-enyl-diphosphate synthase: ispG (ERS445057_01820). Alternatively: 1-Hydroxy-2-methyl-2-butenyl 4-diphosphate + H2O + Oxidized flavodoxin <=> 2-C-Methyl-D-erythritol 2,4-cyclodiphosphate + Reduced flavodoxin (R10859, EC 1.17.7.3). Catalysed by (E)-4-hydroxy-3-methylbut-2-enyl-diphosphate synthase: ispG.
7) 1-Hydroxy-2-methyl-2-butenyl 4-diphosphate <=> Isopentenyl diphosphate. 1-Hydroxy-2-methyl-2-butenyl 4-diphosphate + 2 Reduced ferredoxin + 2 H+ <=> Isopentenyl diphosphate + 2 Oxidized ferredoxin + H2O (R05884, EC 1.17.7.4). Catalysed by 4-hydroxy-3-methylbut-2-en-1-yl diphosphate reductase: rpsA (ERS445057_00272).
8) Isopentenyl diphosphate <=> Dimethylallyl diphosphate. Reaction R01123. No gene is listed for this step.

Reaction sequence 28 (genes listed for only part of it):
1) Malonyl-[acyl-carrier protein] <=> Malonyl-[acp] methyl ester. S-Adenosyl-L-methionine + Malonyl-[acyl-carrier protein] <=> S-Adenosyl-L-homocysteine + Malonyl-[acp] methyl ester (R09543, EC 2.1.1.197). Catalysed by malonyl-CoA O-methyltransferase: ERS445057_01374.
2) Malonyl-[acp] methyl ester <=> 3-Ketoglutaryl-[acp] methyl ester. Malonyl-[acp] methyl ester + Malonyl-[acyl-carrier protein] <=> 3-Ketoglutaryl-[acp] methyl ester + CO2 + Acyl-carrier protein (R10115, EC 2.3.1.179). Catalysed by 3-oxoacyl-[acyl-carrier-protein] synthase II: fabF.
3) 3-Ketoglutaryl-[acp] methyl ester <=> 3-Hydroxyglutaryl-[acp] methyl ester. 3-Ketoglutaryl-[acp] methyl ester + NADPH + H+ <=> 3-Hydroxyglutaryl-[acp] methyl ester + NADP+ (R10116, EC 1.1.1.100). Catalysed by 3-oxoacyl-[acyl-carrier protein] reductase: fabG_2.
4) 3-Hydroxyglutaryl-[acp] methyl ester <=> Enoylglutaryl-[acp] methyl ester. 3-Hydroxyglutaryl-[acp] methyl ester <=> Enoylglutaryl-[acp] methyl ester + H2O (R10117, EC 4.2.1.59). Catalysed by 3-hydroxyacyl-[acyl-carrier-protein] dehydratase: fabZ.
5) Enoylglutaryl-[acp] methyl ester <=> Glutaryl-[acp] methyl ester. Reaction R10118. No gene is listed for this step.
6) Glutaryl-[acp] methyl ester <=> 3-Ketopimeloyl-[acp] methyl ester. Glutaryl-[acp] methyl ester + Malonyl-[acyl-carrier protein] <=> 3-Ketopimeloyl-[acp] methyl ester + CO2 + Acyl-carrier protein (R10119, EC 2.3.1.179). Catalysed by 3-oxoacyl-[acyl-carrier-protein] synthase II: fabF.
7) 3-Ketopimeloyl-[acp] methyl ester <=> 3-Hydroxypimeloyl-[acp] methyl ester. 3-Ketopimeloyl-[acp] methyl ester + NADPH + H+ <=> 3-Hydroxypimeloyl-[acp] methyl ester + NADP+ (R10120, EC 1.1.1.100). Catalysed by 3-oxoacyl-[acyl-carrier protein] reductase: fabG_2.
8) 3-Hydroxypimeloyl-[acp] methyl ester <=> Enoylpimeloyl-[acp] methyl ester. 3-Hydroxypimeloyl-[acp] methyl ester <=> Enoylpimeloyl-[acp] methyl ester + H2O (R10121, EC 4.2.1.59). Catalysed by 3-hydroxyacyl-[acyl-carrier-protein] dehydratase: fabZ.
9) Enoylpimeloyl-[acp] methyl ester <=> Pimeloyl-[acyl-carrier protein] methyl ester. Reaction R10122. No gene is listed for this step.
10) Pimeloyl-[acyl-carrier protein] methyl ester <=> Pimeloyl-[acyl-carrier protein]. Pimeloyl-[acyl-carrier protein] methyl ester + H2O <=> Pimeloyl-[acyl-carrier protein] + Methanol (R09725, EC 3.1.1.85). Catalysed by pimeloyl-[acyl-carrier protein] methyl ester esterase: ERS445057_01375.

Reaction sequence 29:
1) L-Glutamyl-tRNA(Glu) <=> (S)-4-Amino-5-oxopentanoate. L-Glutamyl-tRNA(Glu) + NADPH + H+ <=> (S)-4-Amino-5-oxopentanoate + tRNA(Glu) + NADP+ (R04109, EC 1.2.1.70). Catalysed by glutamyl-tRNA reductase: hemA (ERS445057_01614).
2) (S)-4-Amino-5-oxopentanoate <=> 5-Aminolevulinate. 5-Aminolevulinate <=> (S)-4-Amino-5-oxopentanoate (R02272, EC 5.4.3.8). Catalysed by glutamate-1-semialdehyde 2,1-aminomutase: hemL (ERS445057_01763).
3) 5-Aminolevulinate <=> Porphobilinogen. 2 5-Aminolevulinate <=> Porphobilinogen + 2 H2O (R00036, EC 4.2.1.24). Catalysed by porphobilinogen synthase: hemB (ERS445057_01834).
4) Porphobilinogen <=> Hydroxymethylbilane. 4 Porphobilinogen + H2O <=> Hydroxymethylbilane + 4 Ammonia (R00084, EC 2.5.1.61). Catalysed by hydroxymethylbilane synthase: hemC (ERS445057_01615).

This pathway is Metabolic pathways - Fusobacterium polymorphum.
KEGG pathway fpol01100
